L-arginine biosynthesis IV (archaebacteria) in an organism or community that the file does not name
Subsystem of B_wexlerae (DriesClose/Validation-PaRMMoSaHN), a genome-scale metabolic model of an organism or community that the file does not name. It holds 5 reactions and 5 genes.

- H2O + 2 ATP + L-Glutamine + H2CO3 => Phosphate + 2 H+ + 2 ADP + L-Glutamate + Carbamoylphosphate in the cytosol. hydrogen-carbonate:L-glutamine amido-ligase (ADP-forming, carbamate-phosphorylating) (EC 6.3.5.5, 2.7.2.9), encoded by KMAKEL_05115 and KMAKEL_05120. KEGG R00575; MetaNetX MNXR96485.
- Carbamoylphosphate + Ornithine => Phosphate + H+ + Citrulline in the cytosol. Carbamoyl-phosphate:L-ornithine carbamoyltransferase (EC 2.1.3.3), encoded by KMAKEL_07565. KEGG R01398; MetaNetX MNXR102137.
- ATP + L-Aspartate + Citrulline => PPi + 2 H+ + AMP + L-Argininosuccinate in the cytosol. L-Citrulline:L-aspartate ligase (AMP-forming) (EC 6.3.4.5), encoded by KMAKEL_05600. MetaNetX MNXR95949.
- L-Argininosuccinate <=> Fumarate + L-Arginine in the cytosol. 2-(Nomega-L-arginino)succinate arginine-lyase (fumarate-forming) (EC 4.3.2.1), encoded by KMAKEL_01325. MetaNetX MNXR95948.
- NH3 + 2 ATP + H2CO3 => Phosphate + 2 H+ + 2 ADP + Carbamoylphosphate in the cytosol. rxn07456 (EC 6.3.5.5, 2.7.2.9), encoded by KMAKEL_05115 and KMAKEL_05120. KEGG R07641; MetaNetX MNXR96486.

Genes: KMAKEL_05115, KMAKEL_05120, KMAKEL_01325, KMAKEL_07565, KMAKEL_05600